AGORA2 Staphylococcus aureus M0547: Glutathione metabolism
Organism: Staphylococcus aureus M0547
6 reactions and 4 genes.

- L-3-Cyanoalanine + L-glutamate + H+ <-> gamma-Glutamyl-beta-cyanoalanine + H2O in the cytosol. (5-Glutamyl)-peptide:amino-acid 5-glutamyltransferase (EC 2.3.2.2), encoded by U1U_RS08925.
- L-3-Cyanoalanine + L-glutamate + 2 H+ -> gamma-Glutamyl-3-aminopropiononitrile + CO2 + H2O in the cytosol. (5-Glutamyl)-peptide:amino-acid 5-glutamyltransferase (EC 2.3.2.2), encoded by U1U_RS08925.
- L-cysteinylglycine + H2O -> L-cysteine + Glycine in the cytosol. Alanyl Aminopeptidase (Cys-Gly) (EC 3.4.11.1, 3.4.11.2, 3.4.11.23, 3.4.13.-, 3.4.13.18), encoded by U1U_RS17615 or U1U_RS12415 or U1U_RS15715.
- ATP + L-cysteine + L-glutamate -> ADP + gamma-L-Glutamyl-L-cysteine + H+ + phosphate in the cytosol. Gamma-Glutamylcysteine Synthetase (EC 6.3.2.2), no gene assigned.
- ATP + gamma-L-Glutamyl-L-cysteine + Glycine -> ADP + Reduced glutathione + H+ + phosphate in the cytosol. Glutathione Synthetase (EC 6.3.2.3), no gene assigned.
- L-cysteinylglycine + L-glutamate -> Reduced glutathione + H2O in the cytosol. Gamma-glutamyltransferase (EC 2.3.2.2), encoded by U1U_RS08925.

Genes: U1U_RS08925, U1U_RS17615, U1U_RS12415, U1U_RS15715